Other Amino Acid Metabolism in Mesorhizobium ciceri ca181
Subsystem of EMBL GEMs Mesorhizobium ciceri ca181, a genome-scale metabolic model of Mesorhizobium ciceri ca181. It holds 3 reactions and 4 genes.
The model file names no subsystems; reactions are grouped by the subsystem or pathway that their identifiers have in BiGG, VMH, KEGG or MetaCyc, so a group may be only a fragment of its pathway.

1. Choline dehydrogenase (CHOLD), EC 1.1.1.1
   Choline + NAD+ -> Betaine aldehyde + H+ + NADH  (cytosol)
   Genes: WP_029349590.1 or WP_029354657.1

2. D amino acid oxidase (DALAOX), EC 1.4.3.3
   D-Alanine + H2O + O2 -> Hydrogen peroxide + Ammonium + Pyruvate  (cytosol)
   Genes: WP_029349493.1

3. G glutamyltransferase (GTMLT), EC 2.3.2.2
   L-Alanine + Reduced glutathione -> Cys-Gly + 5 L Glutamyl L alanine  (cytosol)
   Genes: WP_029356742.1